AGORA2 Streptococcus sanguinis SK408: N-glycan degradation
Organism: Streptococcus sanguinis SK408
5 reactions and 6 genes.

1. CMP-N-acetylneuraminate:alpha-N-acetylneuraminyl-2,3-beta-D-galactoside alpha-2,8-N-acetylneuraminyltransferase
   CMP-N-acetyl-beta-neuraminate(2-) + alpha-N-acetylneuraminosyl-(2->3)-beta-D-galactosyl-(1->4)-beta-D-glucosylceramide(1-) <=> CMP + GD3 + H+  (cytosol)
   Genes: HMPREF9391_RS05080 or HMPREF9391_RS05885

2. CMP-N-acetylneuraminate:alpha-N-acetylneuraminyl-2,3-beta-D-galactoside alpha-2,8-N-acetylneuraminyltransferase
   alpha-N-Acetylneuraminyl-2,3-beta-D-galactosyl-R + CMP-N-acetyl-beta-neuraminate(2-) <=> alpha-N-Acetylneuraminyl-2,8-alpha-N-acetylneuraminyl-2,3-beta-D- galactosyl-R + CMP + H+  (cytosol)
   Genes: HMPREF9391_RS05080 or HMPREF9391_RS05885

3. Acylneuraminyl hydrolase
   N-acetylneuraminate + GT1b <=> GQ1 + H2O  (cytosol)
   Genes: HMPREF9391_RS01330

4. Acylneuraminyl hydrolase
   N-acetylneuraminate + D-galactosyl-N-acylsphingosine + H+ <=> N-Acetylneuraminyl-Galactosylceramide + H2O  (cytosol)
   Genes: HMPREF9391_RS01330

5. D-Galactosyl-N-acetyl-D-galactosaminyl-(N-acetylneuraminyl)-D- galactosyl-D-glucosylceramide galactohydrolase
   ganglioside GM1 + H2O <=> N-Acetyl-D-galactosaminyl-1,4-beta-N-acetylneuraminyl-2,3-alpha-D- galactosyl-1,4-beta-D-glucosylceramide + D-Galactose  (cytosol)
   Genes: HMPREF9391_RS03070 or WP_002918207.1 or HMPREF9391_RS00820

Genes: HMPREF9391_RS05080, HMPREF9391_RS05885, HMPREF9391_RS01330, HMPREF9391_RS03070, WP_002918207.1, HMPREF9391_RS00820